Pathway: Nitrogen cycle - Synechococcus sp. CC9605
KEGG pathway syd01310
Organism: Synechococcus sp. CC9605 (Prokaryotes > Bacteria > Cyanobacteriota > Synechococcus)
Projected from a reference pathway through KEGG orthologs, so not all of it need apply to this organism.
Class: Pathway map

Assimilatory nitrate reduction, nitrate => ammonia (module M00531, complete in this genome):
Step 1: Nitrate => Nitrite. Nitrite + H2O + 2 Oxidized ferredoxin <=> Nitrate + 2 Reduced ferredoxin (R00791, EC 1.7.7.2). Catalysed by ferredoxin-nitrate reductase: Syncc9605_2643.
Step 2: Nitrite => Ammonia. Ammonia + 2 H2O + 6 Oxidized ferredoxin <=> Nitrite + 6 Reduced ferredoxin + 6 H+ (R00790, EC 1.7.7.1). Catalysed by ferredoxin-nitrite reductase: Syncc9605_2656.

Modules complete in this genome:
  Assimilatory nitrate reduction, nitrate => ammonia (M00531)
